One subsystem of Sphingomonas_sp__Leaf17_SEED_model (roschlec/phdproject), a genome-scale metabolic model of Sphingomonas sp. Leaf17: 14 reactions and 18 genes.
The model file names no subsystems; reactions are grouped by the subsystem or pathway that their identifiers have in BiGG, VMH, KEGG or MetaCyc, so a group may be only a fragment of its pathway.

1. Glycerate NAD oxidoreductase, EC 1.1.1.60
   NAD + Glycerate <-> NADH + H+ + Tartronate semialdehyde  (cytosol_0)
   Genes: fig|1735683.4.peg.124 or fig|1735683.4.peg.124

2. Glycerate NADP oxidoreductase, EC 1.1.1.60
   NADP + Glycerate <-> NADPH + H+ + Tartronate semialdehyde  (cytosol_0)
   Genes: fig|1735683.4.peg.124 or fig|1735683.4.peg.124

3. isocitrate glyoxylate lyase succinate forming, EC 4.1.3.1
   Isocitrate <-> Succinate + Glyoxalate  (cytosol_0)
   Genes: fig|1735683.4.peg.2597

4. Glycolate:NADP+ oxidoreductase, EC 1.1.1.26, 1.1.1.79
   NADP + Glycolate <-> NADPH + Glyoxalate + H+  (cytosol_0)
   Genes: fig|1735683.4.peg.2217 and fig|1735683.4.peg.2217

5. Glycolate:NAD+ oxidoreductase, EC 1.1.1.26, 1.1.1.29, 1.1.99.14
   NAD + Glycolate <-> NADH + Glyoxalate + H+  (cytosol_0)
   Genes: (fig|1735683.4.peg.2217 and fig|1735683.4.peg.2217) or fig|1735683.4.peg.2217

6. 4 hydroxy 2 oxoglutarate glyoxylate lyase pyruvate forming, EC 4.1.3.16, 4.1.3.42
   4-Hydroxy-2-oxoglutarate <-> Pyruvate + Glyoxalate  (cytosol_0)
   Genes: (fig|1735683.4.peg.1157 and fig|1735683.4.peg.1157) or fig|1735683.4.peg.1157

7. rxn03440, EC 4.2.1.148
   L-erythro-3-Methylmalyl-CoA <-> H2O + Mesaconyl-CoA  (cytosol_0)
   Genes: fig|1735683.4.peg.2635 or fig|1735683.4.peg.262 or fig|1735683.4.peg.422 or fig|1735683.4.peg.2456 or fig|1735683.4.peg.1485

8. 3 Hydroxybutanoyl CoA NADP oxidoreductase, EC 1.1.1.36
   NADP + (R)-3-Hydroxybutanoyl-CoA <-> NADPH + H+ + Acetoacetyl-CoA  (cytosol_0)
   Genes: fig|1735683.4.peg.2094 or fig|1735683.4.peg.2094

9. hydrogen-peroxide:hydrogen-peroxide oxidoreductase, EC 1.11.1.21, 1.11.1.6
   2 H2O2 -> 2 H2O + O2  (cytosol_0)
   Genes: (fig|1735683.4.peg.232 or fig|1735683.4.peg.1139 or fig|1735683.4.peg.2024) or (fig|1735683.4.peg.1139 or fig|1735683.4.peg.232 or fig|1735683.4.peg.2024)

10. 10-Formyltetrahydrofolate amidohydrolase, EC 3.5.1.10
   H2O + 10-Formyltetrahydrofolate -> Formate + H+ + Tetrahydrofolate  (cytosol_0)
   Genes: fig|1735683.4.peg.439

11. Formate:NAD+ oxidoreductase, EC 1.17.1.9, 1.2.1.2
   NAD + Formate -> NADH + CO2  (cytosol_0)
   Genes: fig|1735683.4.peg.825 or fig|1735683.4.peg.2285

12. glycine synthase, EC 1.4.4.2, 1.8.1.4, 2.1.2.10
   NAD + Glycine + Tetrahydrofolate <-> NADH + CO2 + NH3 + 5-10-Methylenetetrahydrofolate  (cytosol_0)
   Genes: fig|1735683.4.peg.1320

13. 2-Phosphoglycolate phosphohydrolase, EC 3.1.3.18
   H2O + 2-Phosphoglycolate -> Phosphate + Glycolate  (cytosol_0)
   Genes: fig|1735683.4.peg.1025

14. glycolaldehyde:NAD+ oxidoreductase, EC 1.2.1.21
   NAD + H2O + Glycolaldehyde -> 2 H+ + Glycolate + NADH  (cytosol_0)
   Genes: unknown gene

Subsystem: Glyoxylate and dicarboxylate metabolism